Carbohydrates and related molecules in Lactobacillus sakei FAM18311
Subsystem of EMBL GEMs Lactobacillus sakei FAM18311, a genome-scale metabolic model of Lactobacillus sakei FAM18311. It holds 10 reactions and 6 genes.
The model file names no subsystems; reactions are grouped by the subsystem or pathway that their identifiers have in BiGG, VMH, KEGG or MetaCyc, so a group may be only a fragment of its pathway.

- L-Arabinose + H+ + NADPH <-> NADP+ + L Arabinitol in the cytosol. Arabinose reductase (EC 1.1.1.2, 1.1.1.21), encoded by WP_011373948.1.
- H2O + Cellobiose -> 2 D-Glucose in the extracellular space. Beta glucosidase  cellobiose (EC 3.2.1.21, 3.2.1.74), encoded by WP_076632227.1.
- H2O + Alpha Methyl D glucoside -> D-Glucose + Methanol in the extracellular space. Beta glucosidase  methyl alpha D glucoside (EC 3.2.1.21), encoded by WP_076632227.1.
- H2O + Beta Methylglucoside -> D-Glucose + Methanol in the extracellular space. Beta glucosidase (EC 3.2.1.21), encoded by WP_076632227.1.
- 2 Glyoxylate + H+ -> CO2 + 2 Hydroxy 3 oxopropanoate in the cytosol. Glyoxalate carboligase (EC 4.1.1.47), encoded by WP_011375511.1.
- (R)-Glycerate + NAD+ <-> H+ + NADH + 2 Hydroxy 3 oxopropanoate in the cytosol. 2 hydroxy 3 oxopropionate reductase  NAD (EC 1.1.1, 1.1.1.60), encoded by WP_011374172.1.
- ATP + D Gluconate -> 6-Phospho-D-gluconate + ADP + H+ in the cytosol. Gluconokinase (EC 2.7.1.12), encoded by WP_025016194.1.
- 2 H2O + Dextrin -> 2 D-Glucose in the cytosol. Maltodextrin glucosidase  dextrin, encoded by WP_035146394.1.
- H2O + Salicin 6-phosphate -> D-Glucose 6-phosphate + 2 Hydroxymethyl phenol in the cytosol. Salicin 6 phosphate glucohydrolase (EC 3.2.1.86), encoded by WP_076632227.1.
- FAD + D-Sorbitol <-> FADH2 + L Sorbose in the cytosol. D sorbitol dehydrogenase (EC 1.1.99.21), no gene assigned.

Genes: WP_011373948.1, WP_076632227.1, WP_011375511.1, WP_025016194.1, WP_011374172.1, WP_035146394.1